Reactions with no subsystem in Campylobacter jejuni subsp. jejuni 81116
Subsystem of 407148.6 (emmamglass/PATHGENN), a genome-scale metabolic model of Campylobacter jejuni subsp. jejuni 81116. It holds 92 reactions and 81 genes.
The model names genes by KEGG entries, such as wen:wHa_01880. These are probably homologs, not this organism's own genes.

- 2 GTP <-> 2 PPi + 2 H+ + cdiGMP in the cytosol. Pled (EC 2.7.7.65), encoded by wen:wHa_01880 or drm:Dred_1554 or hmr:Hipma_0333 or lsd:EMK97_18055 or slac:SKTS_23530 or micg:GJV80_17860 or mpur:MARPU_11275 or tjr:TherJR_1765 or swo:Swol_0600 or gtl:EP073_05690 or paco:AACT_2886 or mzi:HWN40_06070 or caby:Cabys_1654 or had:CDV25_03565.
- cdiGMP + H2O <-> 5'-Phosphoguanylyl(3'->5')guanosine + H+ in the cytosol. Phosphodiesterase (Misleading) (EC 3.1.4.52), encoded by amac:MASE_09290 or psm:PSM_A1198 or amal:I607_15875 or mad:HP15_p187g91 or scot:HBA18_16695 or sks:FCN78_13890.
- N-Acetylmuramoyl-Ala + H2O <-> N-Acetyl-D-muramoate + L-Alanine in the cytosol. N-Acetylmuramoyl-Ala amidohydrolase (EC 3.5.1.28), encoded by cju:C8J_1213 or roc:HF520_02550 or thet:F1847_00260.
- 0.5 L-Alanine + 0.25 L-Arginine + 0.5 L-Asparagine + 0.5 L-Aspartate + 0.05 L-Cysteine + 0.25 L-Glutamine + 0.5 L-Glutamate + 0.5 Glycine + 0.05 L-Histidine + 0.5 L-Isoleucine + 0.5 L-Leucine + 0.5 L-Lysine + 0.25 L-Methionine + 0.5 L-Phenylalanine + 0.25 L-Proline + 0.5 L-Serine + 0.5 L-Threonine + 0.05 L-Tryptophan + 0.25 L-Tyrosine + 0.5 L-Valine + H2O + 20 ATP -> Protein biosynthesis + 20 ADP + 20 Phosphate in the cytosol. Protein biosynthesis, no gene assigned.
- 0.4 Protein biosynthesis + 0.15 RNA transcription + 0.05 DNA replication + 0.05 Lipid + 0.2 Cofactor Pool + 20 H2O + 20 ATP -> Biomass + 20 ADP + 20 Phosphate in the cytosol. Biomass Reaction, no gene assigned.
- 2 S-Adenosyl-L-methionine + Cobalt-precorrin 6B <-> Cobalt-precorrin 8 + 2 S-Adenosyl-homocysteine + CO2 + H+ in the cytosol. precorrin-6Y C5,15-methyltransferase (decarboxylating) (EC 2.1.1.132), encoded by mmx:MmarC6_1451.
- tRNA containing 5-aminomethyl-2-thiouridine + S-Adenosyl-L-methionine <-> tRNA containing 5-methylaminomethyl-2-thiouridylate + S-Adenosyl-homocysteine + H+ in the cytosol. S-adenosyl-L-methionine:tRNA 5-methylaminomethyl-2-thiouridinemethyltransferase (EC 2.1.1.61), encoded by cju:C8J_1212.
- H2O + NAD + UDP-glucose -> UDPglucuronate + NADH + 4 H+ in the cytosol. Udp Glucose Nad 6 Oxidoreductase, encoded by cju:C8J_1345.
- N-Acetyl-beta-D-galactosaminyl-(1->4)-beta-D- glucuronosylproteoglycan + UDPglucuronate <-> beta-D-Glucuronosyl-(1->3)-N-acetyl-beta-D-galactosaminyl-(1->4)- beta-D-glucuronosylproteoglycan + UDP in the cytosol. Alpha-D-Glucuronate:N-Acetyl-Beta-D-Galactosaminyl-(1->4)-Beta-D-Glucuronosyl-Proteoglycan 3-Beta-Glucuronosyltransferase (EC 2.4.1.226), encoded by fbl:Fbal_0446.
- NAD + 4-(Phosphonooxy)-threonine -> NADH + CO2 + 3-Amino-2-oxopropyl phosphate in the cytosol. 4-(phosphonooxy)threonine:NAD oxidoreductase (EC 1.1.1.262), encoded by cju:C8J_1182 or rhj:HZY79_12550.
- 2-Oxobutyrate + 2-Hydroxyethyl-ThPP <-> 2-Aceto-2-hydroxybutanoate + TPP in the cytosol. (S)-2-Aceto-2-hydroxybutanoate pyruvate-lyase (carboxylating) (EC 2.2.1.6), encoded by cju:C8J_0536 or cje:Cj0575.
- 2-Hydroxyethyl-ThPP + Pyruvate <-> TPP + (2S)-2-hydroxy-2-methyl-3-oxobutanoate in the cytosol. (S)-2-Acetolactate pyruvate-lyase (carboxylating) (EC 2.2.1.6), encoded by cju:C8J_0536 or cje:Cj0575.
- Pyruvate + 2-Hydroxyethyl-ThPP <-> TPP + ALCTT in the cytosol. 2-Acetolactate pyruvate-lyase (carboxylating) (EC 2.2.1.6), encoded by cju:C8J_0536 or cje:Cj0575.
- Adenosine 3-5-bisphosphate + H2O -> Phosphate + AMP in the cytosol. 3'(2'),5'-BISPHOSPHATE-NUCLEOTIDASE-RXN (EC 3.1.3.7), encoded by bcp:BLBCPU_438 or cju:C8J_1579 or dal:Dalk_2742.
- 5beta-Cholestane-3alpha,7alpha,26-triol + NAD <-> 3alpha,7alpha-Dihydroxy-5beta-cholestan-26-al + NADH + H+ in the cytosol. rxn03282 (EC 1.1.1.1), encoded by afc:AFAEC_0067.
- D-Glucuronyl-N-acetyl-1,3-beta-D-galactosaminylproteoglycan + UDP-N-acetyl-D-galactosamine <-> N-Acetyl-beta-D-galactosaminyl-1,4-beta-D-glucuronyl-N-acetyl-1,3- beta-D-galactosaminylproteoglycan + UDP in the cytosol. Udp-N-Acetyl-D-Galactosamine:D-Glucuronyl-N-Acetyl-1,3-Beta-D-Galactosaminylproteoglycan Beta-1,4-N-Acetylgalactosaminyltransferase (EC 2.4.1.175), encoded by fbl:Fbal_0446.
- H2O + 2 NAD + L-Histidinol <-> 2 NADH + 3 H+ + L-Histidine in the cytosol. Histidinol dehydrogenase (EC 1.1.1.23), encoded by cju:C8J_1500 or tpi:TREPR_3204.
- CO2 + H+ + Succinyl-CoA + Reducedferredoxin <-> CoA + 2-Oxoglutarate + Oxidizedferredoxin in the cytosol. 2-oxoglutarate synthase (EC 1.2.7.3), encoded by cju:C8J_0498 or cjj:CJJ81176_0560 or cju:C8J_0497 or cju:C8J_0499.
- NH3 + 2-Oxoglutarate + Oxaloacetate -> 5-(2'-Carboxyethyl)-4,6-dihydroxypicolinate + 2 O2 + 3 H+ in the cytosol. rxn00261 (EC 1.13.11.-), no gene assigned.
- 2 H+ + 2 Reducedferredoxin <-> 2 Oxidizedferredoxin + H2 in the cytosol. (FeFe)-hydrogenase (EC 1.12.7.2, 1.12.99.-), encoded by atm:ANT_22050 or hala:Hrd1104_02775 or mfo:Metfor_0144.
- Acyl-[acyl-carrier protein] + NADP <-> trans-2,3-Dehydroacyl-[acyl-carrier protein] + NADPH + H+ in the cytosol. 1.3.1.10-RXN (EC 1.3.1.104, 1.3.1.39), encoded by cju:C8J_1314.
- Methanol + H2O2 -> Formaldehyde + 2 H2O in the cytosol. Methanol Hydrogen Peroxide Oxidoreductase (EC 1.11.1.21, 1.11.1.6, 1.11.1.7), encoded by cju:C8J_1303.
- Plastoquinol-9 + 2 Oxidized plastocyanin <-> Plastoquinone A + 2 Reduced plastocyanin + 2 H+ in the cytosol. Plastoquinol:oxidized-plastocyanin oxidoreductase (EC 1.10.9.1), encoded by gme:Gmet_1922.
- Plastoquinol-1 + 2 Oxidized plastocyanin <-> Plastoquinone-1 + 2 H+ + 2 Reduced plastocyanin in the cytosol. Plastoquinol:oxidized-plastocyanin oxidoreductase (EC 1.10.9.1), encoded by gme:Gmet_1922.
- H2O + 1,3-Bisphospho-D-glycerate -> Phosphate + H+ + 3-Phosphoglycerate in the cytosol. Acylphosphatase (EC 3.6.1.7), encoded by laca:LAC1533_1324.
- (2Z,6Z,10Z,14Z,18Z,22Z,26Z,30Z,34E,38E)-3,7,11,15,19,23,27,31,35,39,43-undecamethyltetratetraconta-2,6,10,14,18,22,26,30,34,38,42-undecaen-1-yl phosphate + UDP-glucose <-> alpha-D-Glucopyranosyl-diphospho-ditrans,octacis-undecaprenol + UMP in the cytosol. UDP-glucose:ditrans,octacis-undecaprenyl-phosphate glucose phosphotransferase (EC 2.7.8.31), encoded by bic:LMTR13_09660.
- dTDPglucose <-> dTDP-galactose in the cytosol. dTDPglucose 4-epimerase (EC 5.1.3.2), encoded by cju:C8J_1071 or cju:C8J_1344.
- Base Q + tRNA guanine <-> tRNA queuine + Guanine in the cytosol. tRNA-guanine:queuine tRNA-ribosyltransferase (EC 2.4.2.29), encoded by psf:PSE_3210 or cju:C8J_0947.
- tRNA with a 3' cytidine + CTP <-> tRNA with a 3' CC + PPi + H+ in the cytosol. CTP:tRNA cytidylyltransferase (EC 2.7.7.72), encoded by cjv:MTVDSCj20_0798.
- tRNA with a 3' CC + ATP <-> tRNA with a 3' CCA end + PPi + H+ in the cytosol. ATP:tRNA adenylyltransferase (EC 2.7.7.72), encoded by cjv:MTVDSCj20_0798.
- Aldoxime <-> H2O + R-CN in the cytosol. Acetaldehyde oxime hydro-lyase (EC 4.99.1.5), encoded by noh:G5V57_16060.
- N-Acetyl-beta-D-glucosamine + ATP <-> 2-acetamido-2-deoxy-1-O-phosphonato-alpha-D-glucopyranose + ADP + H+ in the cytosol. ATP:N-acetyl-D-glucosamine 1-phosphotransferase (EC 2.7.1.162), encoded by ara:Arad_0037.
- H2S2O3 + O-Acetyl-L-serine + trdrd <-> Acetate + H+ + Sulfite + L-Cysteine + trdox in the cytosol. O3-Acetyl-L-serine acetate-lyase (adding hydrogen sulfide) (EC 2.5.1.47, 2.5.1.49), encoded by cju:C8J_0848.
- 3 H2O + NADP + H2S <-> NADPH + 5 H+ + Sulfite in the cytosol. Hydrogen Sulfide Nadp Oxidoreductase, encoded by mdr:MDOR_23490.
- CTP + L-Cysteine + 4-phosphopantothenate -> Phosphate + H+ + CDP + (R)-4'-Phosphopantothenoyl-L-cysteine in the cytosol. phosphopantothenate-cysteine ligase, no gene assigned.
- L-Tyrosine + L-Cysteine + 1-Deoxy-D-xylulose -> H2O + CO2 + NH3 + Pyruvate + 2 H+ + 4-Methyl-5--2-hydroxyethyl-thiazole + 4-Hydroxy-benzylalcohol in the cytosol. thiazole synthesis from xylulose, no gene assigned.
- H2O + Pyruvate + H+ + Glyceraldehyde3-phosphate -> 1-Deoxy-D-xylulose + Phosphate + CO2 in the cytosol. Hypothetical enzyme, no gene assigned.
- 4-Hydroxy-benzylalcohol + NAD -> NADH + H+ + p-Hydroxybenzaldehyde in the cytosol. 4-hydroxy-benzyl-alcohol dehydrogenase, no gene assigned.
- O2 + L-Malate -> H2O2 + Oxaloacetate in the cytosol. Malate Oxidase (EC 1.1.3.3), encoded by cju:C8J_0368.
- Citrate <-> Isocitrate in the cytosol. Aconitate Hydratase, Glyoxysome (EC 4.2.1.3), encoded by cju:C8J_0782.
- tRNA uridine + C15812 + ATP <-> tRNA containing s2U + C15811 + PPi + AMP in the cytosol. [enzyme]-S-sulfanylcysteine:tRNA-uridine sulfurtransferase(ATP-hydrolysing) (EC 2.8.1.4), encoded by cju:C8J_0050 or cju:C8J_1535.
- Lipoamide + H+ + 3-Methyl-2-oxobutanoate -> S-(2-Methylpropionyl)-dihydrolipoamide + CO2 in the cytosol. 3-Methyl-2-Oxobutanoate:Lipoamide Oxidoreductase(Decarboxylating And Acceptor-2-Methylpropanoylating) (EC 1.2.4.4), encoded by nba:CUN60_05185.
- 2-Oxo-3-methylvalerate + H+ + Lipoamide <-> S-(2-Methylbutanoyl)-dihydrolipoamide + CO2 in the cytosol. 2-oxoisovalerate dehydrogenase, putative / 3-methyl-2-oxobutanoate dehydrogenase, putative / branched-chain alpha-keto acid dehydrogenase E1 alpha subunit, putative (EC 1.2.4.4), encoded by nba:CUN60_05185.
- tRNA containing cnm5s2U + H2O + O2 <-> tRNA containing 5-aminomethyl-2-thiouridine + H2O2 + Glyoxalate in the cytosol. tRNA containing 5-carboxymethylaminomethyl-2-thiouridine:oxygenoxidoreductase (EC 1.5.3.-), encoded by cju:C8J_1212.
- Monocarboxylic acid amide + H2O <-> NH3 + Carboxylic acid in the cytosol. Monocarboxylic acid amide amidohydrolase (EC 3.5.1.4), encoded by vei:Veis_0353 or lagg:B0E33_10030.
- Se-Methylselenocysteine + (5-L-Glutamyl)-peptide <-> 5-L-Glutamyl-Se-methylselenocysteine + Peptide in the cytosol. (5-L-Glutamyl)-Peptide:Se-Methylselenocysteine 5-Glutamyltransferase (EC 2.3.2.2), encoded by cju:C8J_0033.
- Leukotriene C4 + H2O <-> LTD4 + 2-Aminoglutaric acid in the cytosol. gamma-glutamyltranspeptidase family protein (EC 2.3.2.2), encoded by cju:C8J_0033.
- 2-Aminoglutaric acid + H+ + L-3-Cyanoalanine -> gamma-Glutamyl-3-aminopropiononitrile + H2O + CO2 in the cytosol. Gamma Glutamyl Beta Aminopropiononitrile Amidohydrolase, encoded by cju:C8J_0033.
- UDP-L-arabinofuranose <-> UDP-L-arabinose in the cytosol. Os03g0599800 protein (EC 5.4.99.30), encoded by cju:C8J_1343.
- Vitamin K + NADH + H+ <-> Reduced Vitamin K + NAD in the cytosol. NADH:(quinone-acceptor) oxidoreductase (EC 1.6.5.2), encoded by meth:MBMB1_1731.
- H2O + ATP + Selenomethionine <-> Se-Adenosylselenomethionine + Phosphate + PPi + H+ in the cytosol. Atp:L-Selenomethione S-Adenosyltransferase (EC 2.5.1.6), encoded by cjx:BN867_10880.
- O2 + 2 QH2 -> 2 H2O + 2 Q in the cytosol. ubiquinol:O2 oxidoreductase (EC 1.10.3.10, 1.10.3.11), no gene assigned.
- H2O + CMP + H+ -> NH3 + UMP in the cytosol. dCMP deaminase (CMP) (EC 3.5.4.12), no gene assigned.
- 16 NADPH + 15 H+ + Acetoacetyl-ACP + 7 Malonyl-acyl-carrierprotein- -> Octadecanoyl-ACP + 8 H2O + 16 NADP + 7 CO2 + 7 ACP in the cytosol. Fatty Acid Biosynthesis (N-C18:0), no gene assigned.
- 1-octadecanoyl-sn-glycerol 3-phosphate + 2 H+ + Octadecanoyl-ACP -> 1,2-dioctadecanoyl-sn-glycerol 3-phosphate + ACP in the cytosol. 1-octadecanoyl-sn-glycerol 3-phosphate O-acyltransferase (n-C18:0) (EC 2.3.1.51), no gene assigned.
- CTP + 1,2-dioctadecanoyl-sn-glycerol 3-phosphate -> CDP-1,2-dioctadecanoylglycerol + PPi + H+ in the cytosol. CDP-diacylglycerol synthetase (n-C18:0) (EC 2.7.7.41), no gene assigned.
- Glycerol-3-phosphate + CDP-1,2-dioctadecanoylglycerol -> CMP + Phosphatidylglycerophosphate dioctadecanoyl in the cytosol. Phosphatidylglycerol synthase (n-C18:0) (EC 2.7.8.5), no gene assigned.
- Phosphatidylglycerophosphate dioctadecanoyl + H2O -> Phosphatidylglycerol dioctadecanoyl + Phosphate + H+ in the cytosol. phosphatidylglycerol phosphate phosphatase (n-C18:0) (EC 3.1.3.27), no gene assigned.
- 0.005 Phosphatidylglycerophosphate ditetradecanoyl + 0.005 Phosphatidylglycerophosphate dihexadecanoyl + 0.005 Diglucosyl-1,2 dimyristoylglycerol + 0.005 Phosphatidylglycerol dioctadecanoyl + 0.005 Diglucosyl-1,2 dipalmitoylglycerol + 0.005 Monoglucosyl-1,2 dipalmitoylglycerol + 0.005 Monoglucosyl-1,2 dimyristoylglycerol -> Lipid in the cytosol. Lipid composition, no gene assigned.
- H+ + Glycerol-3-phosphate + Octadecanoyl-ACP -> ACP + 1-octadecanoyl-sn-glycerol 3-phosphate in the cytosol. glycerol-3-phosphate acyltransferase (C18:0) (EC 2.3.1.15), no gene assigned.
- Succinate -> 2 H+ + Fumarate in the cytosol. Succinate dehydrogenase (ubiquinone) (EC 1.3.5.1), no gene assigned.
- H2O + (2R)-2-azaniumyl-4-{[(2R)-2-azaniumyl-2-carboxylatoethyl]sulfanyl}butanoate -> L-Cysteine + L-Homoserine in the cytosol. CYSTATHIONASE-RXN, no gene assigned.
- 0.005 Folate + 0.005 Mn2+ + 0.005 Na+ + 0.005 Ca2+ + 0.005 K+ + 0.005 Cl- + 0.005 BIOT + 0.005 PAN + 0.005 Pyridoxol + 0.005 Nicotinamide + 0.005 ABEE + 0.005 Riboflavin + 0.005 Thiamin + 0.005 Co2+ + 0.005 Mg + 0.005 Fe2+ + 0.005 Acetyl-CoA + 0.0005 CoA + 0.0005 FAD + 0.005 NAD + 0.005 NADH + 0.005 NADP + 0.005 NADPH + 0.005 ATP + 0.005 ADP + 0.5 Phosphate + 0.005 PPi + 0.005 GTP + 0.005 GDP -> Cofactor Pool in the cytosol. Cofactor Pool, no gene assigned.
- H2O + AIR -> 2 Formate + 4 H+ + 4-Amino-5-phosphomethyl-2-methylpyrimidine in the cytosol. 4-amino-2-methyl-5-phosphomethylpyrimidine synthetase, no gene assigned.
- H2O [extracellular] + 2 K+ [extracellular] + 3 Na+ [extracellular] + ATP [cytosol] -> ADP [cytosol] + Phosphate [cytosol] + H+ [cytosol] + 2 K+ [cytosol] + 3 Na+ [cytosol]. Sodium Pump (EC 3.6.3.9, 7.2.2.l), no gene assigned.
- dATP + 0.5 dCTP + TTP + 0.5 dGTP + 4 ATP + H2O -> DNA replication + 4 ADP + 4 Phosphate + PPi in the cytosol. DNA replication, no gene assigned.
- Glycerol-3-phosphate + Myristoyl-ACP -> 1-tetradecanoyl-sn-glycerol 3-phosphate + ACP in the cytosol. glycerol-3-phosphate acyltransferase (C14:0) (EC 2.3.1.15), no gene assigned.
- 1-tetradecanoyl-sn-glycerol 3-phosphate + H+ + Myristoyl-ACP -> 1,2-ditetradecanoyl-sn-glycerol 3-phosphate + ACP in the cytosol. 1-tetradecanoyl-sn-glycerol 3-phosphate O-acyltransferase (n-C14:0) (EC 2.3.1.51), no gene assigned.
- 1,2-ditetradecanoyl-sn-glycerol 3-phosphate + CTP -> CDP-1,2-ditetradecanoylglycerol + PPi + H+ in the cytosol. CDP-diacylglycerol synthetase (n-C14:0) (EC 2.7.7.41), no gene assigned.
- Glycerol-3-phosphate + CDP-1,2-ditetradecanoylglycerol -> CMP + Phosphatidylglycerophosphate ditetradecanoyl in the cytosol. Phosphatidylglycerol synthase (n-C14:0) (EC 2.7.8.5), no gene assigned.
- H2O + 1,2-ditetradecanoyl-sn-glycerol 3-phosphate -> Phosphate + H+ + 1,2-Diacyl-sn-glycerol ditetradecanoyl in the cytosol. Phosphatidate phosphatase (n-C14:0) (EC 3.1.3.4), no gene assigned.
- 1,2-Diacyl-sn-glycerol ditetradecanoyl + UDP-glucose -> Monoglucosyl-1,2 dimyristoylglycerol + UDP in the cytosol. myristoyl-UDP-glucosyltransferase (monoglucosyl), no gene assigned.
- UDP-glucose + Monoglucosyl-1,2 dimyristoylglycerol -> UDP + Diglucosyl-1,2 dimyristoylglycerol in the cytosol. myristoyl-UDP-glucosyltransferase (diglucosyl), no gene assigned.
- 3 H2O + 3 NADPH + Selenide -> 3 NADP + 10 H+ + Selenite in the cytosol. Hydrogen selenide:NADP+ oxidoreductase (EC 1.8.1.2), no gene assigned.
- AMP + 2 Cytochrome c3+ + Selenite <-> 2 Cytochrome c2+ + Adenylylselenate in the cytosol. AMP,sulfite:(acceptor) oxidoreductase (EC 1.8.99.2), encoded by csc:Csac_1641.
- O2 + 4 H+ + 4 Cytochrome c2+ <-> 2 H2O + 4 Cytochrome c3+ in the cytosol. Cytochrome C Oxidase (EC 1.7.2.1, 1.9.3.1), encoded by hhy:Halhy_4875 or shew:CKQ84_06780.
- H2O + Nitrite + 2 Cytochrome c3+ <-> Nitrate + 3 H+ + 2 Cytochrome c2+ in the cytosol. Nitrite:(acceptor) oxidoreductase (EC 1.7.99.4), encoded by cju:C8J_0731.
- 2 H2S2O3 + 2 Cytochrome c3+ -> Tetrathionate + 2 H+ + 2 Cytochrome c2+ in the cytosol. Thiosulfate:ferricytochrome-c oxidoreductase (EC 1.8.2.2), no gene assigned.
- Adenylylselenate + ATP <-> 3'-Phosphoadenylylselenate + ADP + H+ in the cytosol. ATP:adenylylsulfate 3'-phosphotransferase (EC 2.7.1.25), encoded by bju:BJ6T_83700 or ave:Arcve_1017 or pmob:HG718_01310 or taz:TREAZ_1731 or cad:Curi_c25190.
- Palmitoyl-ACP + 2 H+ + Glycerol-3-phosphate -> 1-hexadecanoyl-sn-glycerol 3-phosphate + ACP in the cytosol. glycerol-3-phosphate acyltransferase (C16:0) (EC 2.3.1.15), no gene assigned.
- Palmitoyl-CoA + 1-hexadecanoyl-sn-glycerol 3-phosphate -> CoA + 1,2-dihexadecanoyl-sn-glycerol 3-phosphate in the cytosol. palmitoyl-1-acylglycerol-3-phosphate O-acyltransferase (EC 2.3.1.51), no gene assigned.
- 1,2-dihexadecanoyl-sn-glycerol 3-phosphate + CTP -> CDP-1,2-dihexadecanoylglycerol + PPi + H+ in the cytosol. CDP-diacylglycerol synthetase (n-C16:0) (EC 2.7.7.41), no gene assigned.
- Glycerol-3-phosphate + CDP-1,2-dihexadecanoylglycerol -> CMP + Phosphatidylglycerophosphate dihexadecanoyl in the cytosol. Phosphatidylglycerol synthase (n-C16:0) (EC 2.7.8.5), no gene assigned.
- H2O + 1,2-dihexadecanoyl-sn-glycerol 3-phosphate -> Phosphate + H+ + 1,2-Diacyl-sn-glycerol dihexadecanoyl in the cytosol. Phosphatidate phosphatase (n-C16:0) (EC 3.1.3.4), no gene assigned.
- 1,2-Diacyl-sn-glycerol dihexadecanoyl + UDP-glucose -> Monoglucosyl-1,2 dipalmitoylglycerol + UDP in the cytosol. palmitoyl-UDP-glucosyltransferase (monoglucosyl), no gene assigned.
- UDP-glucose + Monoglucosyl-1,2 dipalmitoylglycerol -> Diglucosyl-1,2 dipalmitoylglycerol + UDP in the cytosol. palmitoyl-UDP-glucosyltransferase (diglucosyl), no gene assigned.
- H2O + ATP + CO2 + AIR -> ADP + Phosphate + 2 H+ + 5'-Phosphoribosyl-4-carboxy-5-aminoimidazole in the cytosol. phosphoribosylaminoimidazole carboxylase (ATP-dependent), no gene assigned.
- ATP + NH3 + L-Aspartate -> L-Asparagine + ADP + Phosphate + H+ in the cytosol. L-Aspartate:ammonia ligase (ADP-forming) (EC 6.3.1.4), no gene assigned.
- 0.5 CTP + 0.5 UTP + 2 ATP + 0.5 GTP + H2O -> RNA transcription + 2 ADP + 2 Phosphate + PPi in the cytosol. RNA transcription, no gene assigned.
- H2O + 45 UDP-glucose + UDP-N-acetylglucosamine + 45 CDPglycerol + UDP-N-acetyl-D-mannosamine -> gtca3-45_BS + 46 UDP + 45 CMP + 46 H+ + UMP in the cytosol. TECA3S45, no gene assigned.
- Carboxybiotin-carboxyl-carrier protein + Acetyl-CoA <-> Holo-[carboxylase] + Malonyl-CoA in the cytosol. Acetyl-Coa Carboxylase (Biotin-Dependent) (EC 6.4.1.2), encoded by cju:C8J_0120 or cju:C8J_0418.
- ATP + H2CO3 + Holo-[carboxylase] <-> ADP + Phosphate + H+ + Carboxybiotin-carboxyl-carrier protein in the cytosol. biotin carboxylase (EC 6.3.4.14), encoded by cjj:CJJ81176_1307.